One subsystem of Path2Models BMID000000142654, a genome-scale metabolic model of Wolbachia endosymbiont of Drosophila simulans wNo: 4 reactions and 3 genes.
The model assigns no subsystems; reactions are grouped by the KEGG pathway of their KEGG reaction, so a group may be only a fragment of its pathway. Arrows are two-way because the pipeline did not curate directions.

1. ATP:dephospho-CoA 3'-phosphotransferase, EC 2.7.1.24
   H(+) + CoA + ADP ⇌ ATP + 3'-dephospho-CoA(2-)  (intracellular)
   Genes: wNo_11220

2. ATP:pantetheine-4'-phosphate adenylyltransferase, EC 2.7.7.3
   H(+) + ATP + D-pantetheine 4'-phosphate ⇌ diphosphate(3-) + 3'-dephospho-CoA(2-)  (intracellular)
   Genes: wNo_00980

3. Dephospho-CoA nucleotidohydrolase, EC 3.6.1.9
   H2O + 3'-dephospho-CoA(2-) ⇌ 2 H(+) + AMP + D-pantetheine 4'-phosphate  (intracellular)
   Genes: wNo_00980

4. CoA:apo-[acyl-carrier-protein] pantetheinephosphotransferase, EC 2.7.8.-, 2.7.8.7
   CoA + apo-[acyl-carrier protein] ⇌ adenosine 3',5'-bisphosphate + holo-[acyl-carrier protein]  (intracellular)
   Genes: wNo_00140

Genes: wNo_11220, wNo_00140, wNo_00980

Subsystem: Pantothenate and CoA biosynthesis